AGORA2 Acinetobacter baumannii ABNIH4: Tyrosine metabolism
Organism: Acinetobacter baumannii ABNIH4
9 reactions and 14 genes.

1. 5 carboxymethyl 2 hydroxymuconate delta isomerase (5CM2HMUDI), EC 5.3.3.10
   5-Carboxymethyl-2-hydroxymuconate ⇌ 5-Carboxy-2-oxohept-3-enedioate  (cytosol)
   Genes: ABNIH4_RS38095

2. Arogenate dehydrogenase (NAD+) (L_AROND), EC 1.3.1.43
   L-Arogenate + NAD+ ⇌ CO2 + NADH + L-tyrosine  (cytosol)
   Genes: 992405.3.1628_23_6.peg

3. Tyrosine Transaminase (TYRTA), EC 2.6.1.1, 2.6.1.5, 2.6.1.57, 2.6.1.9
   2-Oxoglutarate + L-tyrosine ⇌ 3-(4-hydroxyphenyl)pyruvate + L-glutamate  (cytosol)
   Genes: 992405.3.1649_21.peg or 992405.3.1824_21.peg or 992405.3.24_21.peg or 992405.3.250_21.peg or 992405.3.2657_21.peg or 992405.3.2672_21.peg or 992405.3.3746_20.peg or 992405.3.42_16.peg or 992405.3.669_21.peg

4. 4-Hydroxyphenylpyruvate:Oxygen Oxidoreductase (34HPPOR), EC 1.13.11.27
   3-(4-hydroxyphenyl)pyruvate + O2 → CO2 + homogentisate  (cytosol)
   Genes: ABNIH4_RS24550

5. indolepyruvate ferredoxin oxidoreductase (hydroxyphenylpyvurate) (IOR3), EC 1.2.7.8
   3-(4-hydroxyphenyl)pyruvate + CoA + Oxidized ferredoxin + H+ ⇌ CO2 + Reduced ferredoxin + 4-Hydroxyphenylacetyl-CoA  (cytosol)

6. phenylacetate-CoA ligase (hydroxyphenylacetate) (PACCOAL2r), EC 6.2.1.-
   4-hydroxyphenylacetate + ATP + CoA ⇌ AMP + 4-Hydroxyphenylacetyl-CoA + Diphosphate  (cytosol)

7. prephenate dehydrogenase (PPND), EC 1.3.1.12
   NAD+ + Prephenate → 3-(4-hydroxyphenyl)pyruvate + CO2 + NADH  (cytosol)
   Genes: 992405.3.1628_23_6.peg

8. PrephenateNADP+ oxidoreductase(decarboxylating) (PPND2), EC 1.3.1.13
   NADP+ + Prephenate → 3-(4-hydroxyphenyl)pyruvate + CO2 + NADPH  (cytosol)
   Genes: ABNIH4_RS29235

9. Tyramine:Oxygen Oxidoreductase (Deaminating) (Flavin-Containing) (Cytosol) (TYROXDAc), EC 1.4.3.21, 1.4.3.4, 1.4.9.2, 1.4.99.4
   H2O + O2 + Tyramine → (4-hydroxyphenyl)acetaldehyde + Hydrogen peroxide + Ammonium  (cytosol)
   Genes: ABNIH4_RS35735